Glycerolipid metabolism in Pasteurella multocida subsp. multocida str. 3480
Subsystem of Path2Models BMID000000142103, a genome-scale metabolic model of Pasteurella multocida subsp. multocida str. 3480. It holds 8 reactions and 9 genes.
The model assigns no subsystems; reactions are grouped by the KEGG pathway of their KEGG reaction, so a group may be only a fragment of its pathway. Arrows are two-way because the pipeline did not curate directions.

1. ATP:(R)-glycerate 3-phosphotransferase, EC 2.7.1.31
   H(+) + 3-phospho-D-glycerate + ADP <=> D-glycerate + ATP  (intracellular)
   Genes: NT08PM_2095

2. ATP:glycerone phosphotransferase, EC 2.7.1.29
   H(+) + ADP + glycerone phosphate <=> ATP + glycerone  (intracellular)
   Genes: NT08PM_1981 or NT08PM_1982

3. acyl-CoA:1-acyl-sn-glycerol-3-phosphate 2-O-acyltransferase, EC 2.3.1.51
   a 1,2-diacylglycerol-3-phosphate + CoA <=> 1-acyl-sn-glycerol 3-phosphate + acyl-CoA  (intracellular)
   Genes: NT08PM_1236

4. acyl-CoA:sn-glycerol-3-phosphate 1-O-acyltransferase, EC 2.3.1.15
   CoA + 1-acyl-sn-glycerol 3-phosphate <=> acyl-CoA + sn-glycerol 3-phosphate(2-)  (intracellular)
   Genes: NT08PM_1482 or NT08PM_2033 or NT08PM_2285

5. ATP:glycerol 3-phosphotransferase, EC 2.7.1.30
   H(+) + sn-glycerol 3-phosphate(2-) + ADP <=> ATP + alditol  (intracellular)
   Genes: NT08PM_1760

6. sn-glycerol-3-phosphate phosphohydrolase, EC 3.1.3.21
   H2O + sn-glycerol 3-phosphate(2-) <=> alditol + phosphate  (intracellular)
   Genes: NT08PM_1760

7. ATP:1,2-diacylglycerol 3-phosphotransferase, EC 2.7.1.107
   H(+) + a 1,2-diacylglycerol-3-phosphate + ADP <=> ATP + 1,2-diacyl-sn-glycerol  (intracellular)
   Genes: NT08PM_1531

8. 1,2-diacyl-sn-glycerol 3-phosphate phosphohydrolase, EC 3.1.3.4, 3.1.3.81
   1,2-diacyl-sn-glycerol + phosphate <=> a 1,2-diacylglycerol-3-phosphate + H2O  (intracellular)
   Genes: NT08PM_1531